# Cardiolipin Biosynthesis CL(18:2(9Z,12Z)/18:0/16:1(9Z)/16:0) (SMP0217230)

Organism: Homo sapiens
Category: Metabolite Pathway / Metabolic

## Summary
Cardiolipin (CL) is an important component of the inner mitochondrial membrane where it constitutes about 20% of the total lipid composition. It is essential for the optimal function of numerous enzymes that are involved in mitochondrial energy metabolism (Wikipedia). Cardiolipin biosynthesis occurs mainly in the mitochondria, but there also exists an alternative synthesis route for CDP-diacylglycerol that takes place in the endoplasmic reticulum. This second route may supplement this pathway. All membrane-localized enzymes are coloured dark green in the image. First, dihydroxyacetone phosphate (or glycerone phosphate) from glycolysis is used by the cytosolic enzyme glycerol-3-phosphate dehydrogenase [NAD(+)] to synthesize sn-glycerol 3-phosphate. Second, the mitochondrial outer membrane enzyme glycerol-3-phosphate acyltransferase esterifies an acyl-group to the sn-1 position of sn-glycerol 3-phosphate to form 1-acyl-sn-glycerol 3-phosphate (lysophosphatidic acid or LPA). Third, the enzyme 1-acyl-sn-glycerol-3-phosphate acyltransferase converts LPA into phosphatidic acid (PA or 1,2-diacyl-sn-glycerol 3-phosphate) by esterifying an acyl-group to the sn-2 position of the glycerol backbone. PA is then transferred to the inner mitochondrial membrane to continue cardiolipin synthesis. Fourth, magnesium-dependent phosphatidate cytidylyltransferase catalyzes the conversion of PA into CDP-diacylglycerol. Fifth, CDP-diacylglycerol--glycerol-3-phosphate 3-phosphatidyltransferase synthesizes phosphatidylglycerophosphate (PGP). Sixth, phosphatidylglycerophosphatase and protein-tyrosine phosphatase dephosphorylates PGP to form phosphatidylglycerol (PG). Last, cardiolipin synthase catalyzes the synthesis of cardiolipin by transferring a phosphatidyl group from a second CDP-diacylglycerol to PG. It requires a divalent metal cation cofactor.

## References
PMID 16678169, PMID 21173190, PMID 22409430, PMID 18238778, PMID 16460752, PMID 24549054, PMID 7772607, PMID 14702039, PMID 17974005